Glutamate metabolism in Homo sapiens
Subsystem of reconC (resendislab/Modeling_Heterogeneity_Cancer_Metabolism_MICOM), a genome-scale metabolic model of Homo sapiens. It holds 5 reactions and 8 genes.

1. L-alanine transaminase (ALATA_L), EC 2.6.1.2
   2-oxoglutarate(2-) + L-alanine ⇌ pyruvate + L-glutamate(1-)  (cytoplasm)
   Genes: GPT2 or GPT
   Evidence: PMID 11863375

2. glutamine synthetase (GLNS), EC 6.3.1.2
   ammonium + ATP(4-) + L-glutamate(1-) → ADP(3-) + H+ + phosphate + L-glutamine  (cytoplasm)
   Genes: LGSN or GLUL

3. Glutamate Decarboxylase (GLUDC), EC 4.1.1.15
   H+ + L-glutamate(1-) → CO2 + gamma-aminobutyric acid  (cytoplasm)
   Genes: GAD1 or GAD2
   Evidence: PMID 1924293, 8088791
   Note: JLR- added h to balance

4. glutamate dehydrogenase (NAD) (mitochondrial) (GLUDxm), EC 1.4.1.3
   H2O + NAD(1-) + L-glutamate(1-) ⇌ H+ + 2-oxoglutarate(2-) + NADH(2-) + ammonium  (mitochondrion)
   Genes: GLUD1 or GLUD2
   Evidence: PMID 12324473, 3368458

5. glutamate dehydrogenase (NADP), mitochondrial (GLUDym), EC 1.4.1.4
   H2O + NADP(3-) + L-glutamate(1-) ⇌ H+ + NADPH(4-) + 2-oxoglutarate(2-) + ammonium  (mitochondrion)
   Genes: GLUD1 or GLUD2
   Evidence: PMID 12324473, 3368458